Pathway: Phenylalanine metabolism - Nocardioides sp. WV_118_6
KEGG pathway nocw00360
Organism: Nocardioides sp. WV_118_6 (Prokaryotes > Bacteria > Actinomycetota > Nocardioides)
Genes are placed on KEGG's reference pathway by orthology. The organism may not use every step.
Only part of this genome's gene assignments is listed here.
Class: Metabolism > Amino acid metabolism

## Phenylacetate degradation, phenylaxetate => acetyl-CoA/succinyl-CoA (module M00878, partly present)
1. Phenylacetic acid => Phenylacetyl-CoA. ATP + Phenylacetic acid + CoA <=> AMP + Diphosphate + Phenylacetyl-CoA (R02539, EC 6.2.1.30). Catalysed by phenylacetate-CoA ligase: paaK (ABFU82_11890).
2. Phenylacetyl-CoA => 2-(1,2-Epoxy-1,2-dihydrophenyl)acetyl-CoA. Phenylacetyl-CoA + Oxygen + NADPH + H+ <=> 2-(1,2-Epoxy-1,2-dihydrophenyl)acetyl-CoA + H2O + NADP+ (R09838, EC 1.14.13.149). Catalysed by ring-1,2-phenylacetyl-CoA epoxidase subunit PaaA: paaA (ABFU82_11995); ring-1,2-phenylacetyl-CoA epoxidase subunit PaaB: paaB (ABFU82_11990); ring-1,2-phenylacetyl-CoA epoxidase subunit PaaC: paaC (ABFU82_11985); ring-1,2-phenylacetyl-CoA epoxidase subunit PaaD: paaD (ABFU82_11980); ring-1,2-phenylacetyl-CoA epoxidase subunit PaaE: paaE (ABFU82_11975).
3. 2-(1,2-Epoxy-1,2-dihydrophenyl)acetyl-CoA => 2-Oxepin-2(3H)-ylideneacetyl-CoA. Reaction R09837.
4. 2-Oxepin-2(3H)-ylideneacetyl-CoA => 3-Oxo-5,6-dehydrosuberyl-CoA semialdehyde. 2-Oxepin-2(3H)-ylideneacetyl-CoA + H2O <=> 3-Oxo-5,6-dehydrosuberyl-CoA semialdehyde (R09836, EC 3.3.2.12). Catalysed by oxepin-CoA hydrolase / 3-oxo-5,6-dehydrosuberyl-CoA semialdehyde dehydrogenase: paaZ (ABFU82_12000).
5. 3-Oxo-5,6-dehydrosuberyl-CoA semialdehyde => 3-Oxo-5,6-dehydrosuberyl-CoA. 3-Oxo-5,6-dehydrosuberyl-CoA semialdehyde + NADP+ + H2O <=> 3-Oxo-5,6-dehydrosuberyl-CoA + NADPH + H+ (R09820, EC 1.2.1.91). Catalysed by oxepin-CoA hydrolase / 3-oxo-5,6-dehydrosuberyl-CoA semialdehyde dehydrogenase: paaZ.
6. 3-Oxo-5,6-dehydrosuberyl-CoA => 5-Carboxy-2-pentenoyl-CoA. Reaction R09839.
7. 5-Carboxy-2-pentenoyl-CoA => (3S)-3-Hydroxyadipyl-CoA. 5-Carboxy-2-pentenoyl-CoA + H2O <=> (3S)-3-Hydroxyadipyl-CoA (R06942, EC 4.2.1.17). Catalysed by enoyl-CoA hydratase: ABFU82_10850.
8. (3S)-3-Hydroxyadipyl-CoA => 3-Oxoadipyl-CoA. Reaction R06941.
9. 3-Oxoadipyl-CoA => Succinyl-CoA. Reaction R00829.

## Further reactions
  trans-Cinnamate => cis-3-(3-Carboxyethenyl)-3,5-cyclohexadiene-1,2-diol. trans-Cinnamate + Oxygen + NADH + H+ <=> cis-3-(3-Carboxyethenyl)-3,5-cyclohexadiene-1,2-diol + NAD+ (R06783, EC 1.14.12.19). Catalysed by 3-phenylpropionate/trans-cinnamate dioxygenase ferredoxin reductase component: ABFU82_21260.
  2-Hydroxy-2,4-pentadienoate => 4-Hydroxy-2-oxopentanoate. 2-Hydroxy-2,4-pentadienoate + H2O <=> 4-Hydroxy-2-oxopentanoate (R02601, EC 4.2.1.80). Catalysed by 2-keto-4-pentenoate hydratase: ABFU82_16685.
  4-Hydroxy-2-oxopentanoate => Acetaldehyde. Acetaldehyde + Pyruvate <=> 4-Hydroxy-2-oxopentanoate (R00750, EC 4.1.3.39). Catalysed by 4-hydroxy 2-oxovalerate aldolase: dmpG (ABFU82_07560), dmpG (ABFU82_16675).
  Phenylpropanoate => cis-3-(Carboxy-ethyl)-3,5-cyclo-hexadiene-1,2-diol. Phenylpropanoate + Oxygen + NADH + H+ <=> cis-3-(Carboxy-ethyl)-3,5-cyclo-hexadiene-1,2-diol + NAD+ (R06782, EC 1.14.12.19). Catalysed by 3-phenylpropionate/trans-cinnamate dioxygenase ferredoxin reductase component: ABFU82_21260.
  Phenylpyruvate <=> L-Phenylalanine. L-Phenylalanine + 2-Oxoglutarate <=> Phenylpyruvate + L-Glutamate (R00694, EC 2.6.1.9). Catalysed by histidinol-phosphate aminotransferase: ABFU82_18950.
  L-Phenylalanine => 2-Phenylacetamide. L-Phenylalanine + Oxygen <=> 2-Phenylacetamide + CO2 (R00698, EC 1.11.1.21). Catalysed by catalase-peroxidase: katG (ABFU82_10660).
  Phenethylamine <=> Phenylacetaldehyde. Phenethylamine + Oxygen + H2O <=> Phenylacetaldehyde + Ammonia + Hydrogen peroxide (R02613, EC 1.4.3.4). Catalysed by monoamine oxidase: ABFU82_02595.
